Pathway: Biosynthesis of secondary metabolites - Escherichia coli O103:H2 12009 (EHEC) (part 3 of 3)
KEGG pathway eoh01110
Organism: Escherichia coli O103:H2 12009 (EHEC) (Prokaryotes > Bacteria > Enterobacteria > Escherichia)
Projected from a reference pathway through KEGG orthologs, so not all of it need apply to this organism.

[Further reactions]
- N-Methylputrescine <=> 1-Methylpyrrolinium. N-Methylputrescine + Oxygen + H+ <=> 1-Methylpyrrolinium + Hydrogen peroxide + Ammonia (R04027, EC 1.4.3.21). Catalysed by primary-amine oxidase: tynA.
- S-Adenosylmethioninamine + Putrescine <=> Spermidine. S-Adenosylmethioninamine + Putrescine <=> 5'-Methylthioadenosine + Spermidine (R01920, EC 2.5.1.16). Catalysed by spermidine synthase: speE (ECO103_0121).
- sn-Glycerol 3-phosphate <=> Glycerone phosphate. sn-Glycerol 3-phosphate + NAD+ <=> Glycerone phosphate + NADH + H+ (R00842, EC 1.1.1.94). Catalysed by glycerol-3-phosphate dehydrogenase (NAD(P)+): gpsA (ECO103_4571).
- sn-Glycerol 3-phosphate <=> Glycerone phosphate. sn-Glycerol 3-phosphate + NADP+ <=> Glycerone phosphate + NADPH + H+ (R00844, EC 1.1.1.94). Catalysed by glycerol-3-phosphate dehydrogenase (NAD(P)+): gpsA.
- sn-Glycerol 3-phosphate <=> Glycerone phosphate. sn-Glycerol 3-phosphate + FAD <=> Glycerone phosphate + FADH2 (R00848, EC 1.1.5.3). Catalysed by glycerol-3-phosphate dehydrogenase: glpA (ECO103_2710), glpD (ECO103_4144); glycerol-3-phosphate dehydrogenase subunit B: glpB (ECO103_2711); glycerol-3-phosphate dehydrogenase subunit C: glpC (ECO103_2712).
- sn-Glycerol 3-phosphate <=> 1-Acyl-sn-glycerol 3-phosphate. sn-Glycerol 3-phosphate + Acyl-CoA <=> 1-Acyl-sn-glycerol 3-phosphate + CoA (R00851, EC 2.3.1.15). Catalysed by glycerol-3-phosphate O-acyltransferase: plsB (ECO103_4790).
- sn-Glycerol 3-phosphate <=> 1-Acyl-sn-glycerol 3-phosphate. Acyl phosphate + sn-Glycerol 3-phosphate <=> 1-Acyl-sn-glycerol 3-phosphate + Orthophosphate (R12241, EC 2.3.1.275). Catalysed by acyl phosphate:glycerol-3-phosphate acyltransferase: ygiH (ECO103_3739).
- D-Ribulose 5-phosphate <=> D-Xylulose 5-phosphate (R01529, EC 5.1.3.1). Catalysed by ribulose-phosphate 3-epimerase: rpe (ECO103_4104).
- 2-Polyprenyl-6-methoxyphenol <=> 2-Polyprenyl-6-methoxy-1,4-benzoquinone. 2-Polyprenyl-6-methoxyphenol + Oxygen <=> 2-Polyprenyl-6-methoxy-1,4-benzoquinone + H2O (R08773, EC 1.14.13.-). Catalysed by 2-octaprenyl-6-methoxyphenol hydroxylase: ubiH.
- 2-Polyprenyl-6-methoxy-1,4-benzoquinone <=> 2-Polyprenyl-3-methyl-6-methoxy-1,4-benzoquinone. 2-Polyprenyl-6-methoxy-1,4-benzoquinone + S-Adenosyl-L-methionine <=> 2-Polyprenyl-3-methyl-6-methoxy-1,4-benzoquinone + S-Adenosyl-L-homocysteine (R08774). Catalysed by demethylmenaquinone methyltransferase / 2-methoxy-6-polyprenyl-1,4-benzoquinol methylase: ubiE.
- 2-Polyprenyl-3-methyl-6-methoxy-1,4-benzoquinone <=> 2-Polyprenyl-3-methyl-5-hydroxy-6-methoxy-1,4-benzoquinone. 2-Polyprenyl-3-methyl-6-methoxy-1,4-benzoquinone + Reduced acceptor + Oxygen <=> 2-Polyprenyl-3-methyl-5-hydroxy-6-methoxy-1,4-benzoquinone + Acceptor + H2O (R08775, EC 1.14.13.-). Catalysed by 3-demethoxyubiquinol 3-hydroxylase: ubiF.
- D-Fructose 6-phosphate <=> D-Fructose 1,6-bisphosphate. ATP + D-Fructose 6-phosphate <=> ADP + D-Fructose 1,6-bisphosphate (R00756, EC 2.7.1.11). Catalysed by 6-phosphofructokinase 1: pfkA (ECO103_4612); 6-phosphofructokinase 2: pfkB (ECO103_1915).
- D-Fructose 1,6-bisphosphate <=> Glycerone phosphate + D-Glyceraldehyde 3-phosphate (R01068, EC 4.1.2.13). Catalysed by fructose-bisphosphate aldolase, class II: fbaA (ECO103_3500); fructose-bisphosphate aldolase, class I: fbaB (ECO103_2573).
- D-Glyceraldehyde 3-phosphate <=> Glycerone phosphate (R01015, EC 5.3.1.1). Catalysed by triosephosphate isomerase (TIM): tpiA (ECO103_4609).
- D-Glyceraldehyde 3-phosphate <=> 3-Phospho-D-glyceroyl phosphate. D-Glyceraldehyde 3-phosphate + Orthophosphate + NAD+ <=> 3-Phospho-D-glyceroyl phosphate + NADH + H+ (R01061, EC 1.2.1.12). Catalysed by glyceraldehyde 3-phosphate dehydrogenase (phosphorylating): gapC (ECO103_1548), gapA (ECO103_1965).
- D-Glyceraldehyde 3-phosphate + D-Fructose 6-phosphate <=> D-Erythrose 4-phosphate + D-Xylulose 5-phosphate. D-Fructose 6-phosphate + D-Glyceraldehyde 3-phosphate <=> D-Erythrose 4-phosphate + D-Xylulose 5-phosphate (R01067, EC 2.2.1.1). Catalysed by transketolase: tktB (ECO103_2974), tktA (ECO103_3514).
- D-Glyceraldehyde 3-phosphate + Sedoheptulose 7-phosphate <=> D-Xylulose 5-phosphate + D-Ribose 5-phosphate. Sedoheptulose 7-phosphate + D-Glyceraldehyde 3-phosphate <=> D-Ribose 5-phosphate + D-Xylulose 5-phosphate (R01641, EC 2.2.1.1). Catalysed by transketolase: tktB, tktA.
- D-Ribose 5-phosphate <=> 5-Phospho-alpha-D-ribose 1-diphosphate. ATP + D-Ribose 5-phosphate <=> AMP + 5-Phospho-alpha-D-ribose 1-diphosphate (R01049, EC 2.7.6.1). Catalysed by ribose-phosphate pyrophosphokinase: prsA (ECO103_1309).
- D-Ribose 5-phosphate <=> D-Ribulose 5-phosphate (R01056, EC 5.3.1.6). Catalysed by ribose 5-phosphate isomerase A: rpiA (ECO103_3489); ribose 5-phosphate isomerase B: rpiB (ECO103_4843).
- D-Glyceraldehyde 3-phosphate + Sedoheptulose 7-phosphate <=> D-Erythrose 4-phosphate + D-Fructose 6-phosphate. Sedoheptulose 7-phosphate + D-Glyceraldehyde 3-phosphate <=> D-Erythrose 4-phosphate + D-Fructose 6-phosphate (R08575, EC 2.2.1.2). Catalysed by transaldolase: talB (ECO103_0009), talA (ECO103_2973).
- D-Fructose 6-phosphate <=> D-Fructose 1,6-bisphosphate. D-Fructose 1,6-bisphosphate + H2O <=> D-Fructose 6-phosphate + Orthophosphate (R00762, EC 3.1.3.11). Catalysed by fructose-1,6-bisphosphatase II: yggF (ECO103_3510), glpX (ECO103_4603); fructose-1,6-bisphosphatase I: fbp (ECO103_5028).
- 2-Oxoadipate <=> Glutaryl-CoA. 2-Oxoadipate + CoA + NAD+ <=> Glutaryl-CoA + CO2 + NADH + H+ (R01933, EC 1.2.1.-). Catalysed by dihydrolipoyl dehydrogenase: lpd; 2-oxoglutarate dehydrogenase E2 component (dihydrolipoamide succinyltransferase): sucB.
- Indole <=> L-Tryptophan. L-Serine + Indole <=> L-Tryptophan + H2O (R00674, EC 4.2.1.20). Catalysed by tryptophan synthase alpha chain: trpA; tryptophan synthase beta chain: trpB.
- S-Adenosyl-L-methionine <=> S-Adenosylmethioninamine. S-Adenosyl-L-methionine + H+ <=> S-Adenosylmethioninamine + CO2 (R00178, EC 4.1.1.50). Catalysed by S-adenosylmethionine decarboxylase: speD (ECO103_0120).
- Shikimate <=> 3-Dehydroshikimate. Shikimate + NAD+ <=> 3-Dehydroshikimate + NADH + H+ (R06847, EC 1.1.1.282). Catalysed by quinate/shikimate dehydrogenase: ydiB.
- L-Arginine <=> Agmatine. L-Arginine <=> Agmatine + CO2 (R00566, EC 4.1.1.19). Catalysed by arginine decarboxylase: adiA (ECO103_4869); arginine decarboxylase: speA (ECO103_3518).
- Agmatine <=> Putrescine. Agmatine + H2O <=> Putrescine + Urea (R01157, EC 3.5.3.11). Catalysed by agmatinase: speB (ECO103_3517).
- Prephenate <=> 3-(4-Hydroxyphenyl)pyruvate. Prephenate + NAD+ <=> 3-(4-Hydroxyphenyl)pyruvate + CO2 + NADH + H+ (R01728, EC 1.3.1.12). Catalysed by chorismate mutase / prephenate dehydrogenase: tyrA.
- Isocitrate <=> Oxalosuccinate. Isocitrate + NADP+ <=> Oxalosuccinate + NADPH + H+ (R01899, EC 1.1.1.42). Catalysed by isocitrate dehydrogenase: icd (ECO103_1260).
- Oxalosuccinate <=> 2-Oxoglutarate. Oxalosuccinate <=> 2-Oxoglutarate + CO2 (R00268, EC 1.1.1.42). Catalysed by isocitrate dehydrogenase: icd.
- (S)-Malate <=> Oxaloacetate. (S)-Malate + Quinone <=> Oxaloacetate + Hydroquinone (R00361, EC 1.1.5.4). Catalysed by malate dehydrogenase (quinone): mqo (ECO103_2686).
- (S)-Malate <=> Fumarate. (S)-Malate <=> Fumarate + H2O (R01082, EC 4.2.1.2). Catalysed by fumarate hydratase D: ydhZ (ECO103_1818); fumarate hydratase, class I: fumA (ECO103_1752), fumB (ECO103_4874); fumarate hydratase, class II: fumC (ECO103_1751); fumarate hydratase E: yggD (ECO103_3509).
- D-Glucose 1-phosphate <=> alpha-D-Glucose 6-phosphate (R00959, EC 5.4.2.2). Catalysed by phosphoglucomutase: pgm (ECO103_0685).
- alpha-D-Glucose 6-phosphate <=> beta-D-Glucose 6-phosphate (R02739, EC 5.1.3.15, 5.3.1.9). Catalysed by glucose-6-phosphate 1-epimerase: yeaD (ECO103_1966); glucose-6-phosphate isomerase: pgi (ECO103_4773).
- beta-D-Glucose 6-phosphate <=> D-Glucono-1,5-lactone 6-phosphate. beta-D-Glucose 6-phosphate + NADP+ <=> D-Glucono-1,5-lactone 6-phosphate + NADPH + H+ (R02736, EC 1.1.1.363, 1.1.1.49). Catalysed by glucose-6-phosphate 1-dehydrogenase: zwf (ECO103_2042).
- D-Glucono-1,5-lactone 6-phosphate <=> 6-Phospho-D-gluconate. D-Glucono-1,5-lactone 6-phosphate + H2O <=> 6-Phospho-D-gluconate (R02035, EC 3.1.1.31). Catalysed by 6-phosphogluconolactonase: ybhE (ECO103_0755).
- 6-Phospho-D-gluconate <=> D-Ribulose 5-phosphate. 6-Phospho-D-gluconate + NADP+ <=> D-Ribulose 5-phosphate + CO2 + NADPH + H+ (R01528, EC 1.1.1.44). Catalysed by 6-phosphogluconate dehydrogenase: gnd (ECO103_2508).
- 6-Phospho-D-gluconate <=> D-Ribulose 5-phosphate. 6-Phospho-D-gluconate + NAD+ <=> D-Ribulose 5-phosphate + CO2 + NADH + H+ (R10221, EC 1.1.1.343). Catalysed by 6-phosphogluconate dehydrogenase: gnd.
- beta-D-Glucose 6-phosphate <=> D-Glucono-1,5-lactone 6-phosphate. beta-D-Glucose 6-phosphate + NAD+ <=> D-Glucono-1,5-lactone 6-phosphate + NADH + H+ (R10907, EC 1.1.1.363). Catalysed by glucose-6-phosphate 1-dehydrogenase: zwf.
- alpha-D-Glucose 6-phosphate <=> beta-D-Fructose 6-phosphate (R02740, EC 5.3.1.9). Catalysed by glucose-6-phosphate isomerase: pgi.
- alpha-D-Glucose 6-phosphate <=> D-Fructose 6-phosphate (R13199, EC 5.3.1.9). Catalysed by glucose-6-phosphate isomerase: pgi.
- D-Glucose 1-phosphate <=> D-Glucose 6-phosphate (R08639, EC 5.4.2.2). Catalysed by phosphoglucomutase: pgm.
- D-Glucose 6-phosphate <=> D-Glucose. ATP + D-Glucose <=> ADP + D-Glucose 6-phosphate (R00299, EC 2.7.1.2). Catalysed by glucokinase: glk (ECO103_2913).
- D-Gluconic acid <=> 6-Phospho-D-gluconate. ATP + D-Gluconic acid <=> ADP + 6-Phospho-D-gluconate (R01737, EC 2.7.1.12). Catalysed by gluconokinase: gntK (ECO103_4159).
- D-Glucose <=> D-Glucono-1,5-lactone. D-Glucose + Ubiquinone <=> D-Glucono-1,5-lactone + Ubiquinol (R06620, EC 1.1.5.2). Catalysed by quinoprotein glucose dehydrogenase: gcd (ECO103_0124).
- D-Glucose 6-phosphate <=> D-Fructose 6-phosphate (R00771, EC 5.3.1.9). Catalysed by glucose-6-phosphate isomerase: pgi.
- 1D-myo-Inositol 3-phosphate <=> myo-Inositol. 1D-myo-Inositol 3-phosphate + H2O <=> myo-Inositol + Orthophosphate (R01187, EC 3.1.3.25). Catalysed by myo-inositol-1(or 4)-monophosphatase: suhB (ECO103_3050).
- Starch <=> D-Glucose 1-phosphate. Starch + Orthophosphate <=> Amylose + D-Glucose 1-phosphate (R02111, EC 2.4.1.1). Catalysed by glycogen phosphorylase: malP (ECO103_4135), glgP (ECO103_4149); 4-alpha-glucanotransferase: malQ (ECO103_4134).
- Starch <=> Maltose + Dextrin. Starch <=> Dextrin + Maltose (R02112, EC 3.2.1.1). Catalysed by alpha-amylase: amyA (ECO103_2183), malS (ECO103_4663).
- Maltodextrin <=> Maltose. Maltodextrin + H2O <=> Maltose (R11262, EC 3.2.1.1). Catalysed by alpha-amylase: amyA, malS.
- alpha,alpha-Trehalose <=> D-Glucose. alpha,alpha-Trehalose + H2O <=> 2 D-Glucose (R00010, EC 3.2.1.28). Catalysed by alpha,alpha-trehalase: treA (ECO103_1299), treF (ECO103_4247).
- L-Homoserine <=> O-Succinyl-L-homoserine. Succinyl-CoA + L-Homoserine <=> CoA + O-Succinyl-L-homoserine (R01777, EC 2.3.1.46). Catalysed by homoserine O-succinyltransferase/O-acetyltransferase: metA (ECO103_4757).
- O-Succinyl-L-homoserine <=> Succinate + L-Cystathionine. O-Succinyl-L-homoserine + L-Cysteine <=> L-Cystathionine + Succinate (R03260, EC 2.5.1.48). Catalysed by cystathionine gamma-synthase: metB (ECO103_4696).
- Succinate <=> Succinyl-CoA. ATP + Succinate + CoA <=> ADP + Orthophosphate + Succinyl-CoA (R00405, EC 6.2.1.5). Catalysed by succinyl-CoA synthetase alpha subunit: sucD (ECO103_0722); succinyl-CoA synthetase beta subunit: sucC (ECO103_0721).
- Succinate <=> Fumarate. Quinone + Succinate <=> Hydroquinone + Fumarate (R02164, EC 1.3.5.1). Catalysed by succinate dehydrogenase flavoprotein subunit: sdhA (ECO103_0717); succinate dehydrogenase iron-sulfur subunit: sdhB (ECO103_0718); succinate dehydrogenase cytochrome b subunit: sdhC (ECO103_0715); succinate dehydrogenase membrane anchor subunit: sdhD (ECO103_0716); succinate dehydrogenase flavoprotein subunit: frdA (ECO103_4952); succinate dehydrogenase iron-sulfur subunit: frdB (ECO103_4951); succinate dehydrogenase subunit C: frdC (ECO103_4950); succinate dehydrogenase subunit D: frdD (ECO103_4949).
- L-Threonine <=> Glycine. L-Threonine <=> Glycine + Acetaldehyde (R00751, EC 4.1.2.48). Catalysed by threonine aldolase: ltaE (ECO103_0914).
- L-Threonine <=> 2-Oxobutanoate. L-Threonine <=> 2-Oxobutanoate + Ammonia (R00996, EC 4.3.1.19). Catalysed by threonine dehydratase: tdcB, ilvA.
- Penicillin <=> 6-Aminopenicillanate. Penicillin + H2O <=> Carboxylate + 6-Aminopenicillanate (R02170, EC 3.5.1.11). Catalysed by penicillin G amidase: ECO103_5123.
- Fe-coproporphyrin III <=> Coproporphyrin III. Fe-coproporphyrin III + 2 H+ <=> Coproporphyrin III + Fe2+ (R11329, EC 4.99.1.9). Catalysed by protoporphyrin/coproporphyrin ferrochelatase: hemH.
- Aminofructose 6-phosphate <=> Iminoerythrose 4-phosphate. Aminofructose 6-phosphate + D-Ribose 5-phosphate <=> Iminoerythrose 4-phosphate + Sedoheptulose 7-phosphate (R06590, EC 2.2.1.1). Catalysed by transketolase: tktB, tktA.
- Cadaverine <=> 5-Aminopentanal. Cadaverine + H2O + Oxygen <=> 5-Aminopentanal + Ammonia + Hydrogen peroxide (R06740, EC 1.4.3.21). Catalysed by primary-amine oxidase: tynA.
- AMP <=> ADP. ATP + AMP <=> 2 ADP (R00127, EC 2.7.4.3). Catalysed by adenylate kinase: adk (ECO103_0450).
- IMP <=> 1-(5'-Phosphoribosyl)-5-formamido-4-imidazolecarboxamide. IMP + H2O <=> 1-(5'-Phosphoribosyl)-5-formamido-4-imidazolecarboxamide (R01127, EC 3.5.4.10). Catalysed by phosphoribosylaminoimidazolecarboxamide formyltransferase / IMP cyclohydrolase: purH (ECO103_4755).
- IMP <=> Xanthosine 5'-phosphate. IMP + NAD+ + H2O <=> Xanthosine 5'-phosphate + NADH + H+ (R01130, EC 1.1.1.205). Catalysed by IMP dehydrogenase: guaB (ECO103_3025).
- Xanthosine 5'-phosphate <=> Xanthine. Xanthosine 5'-phosphate + Diphosphate <=> Xanthine + 5-Phospho-alpha-D-ribose 1-diphosphate (R02142, EC 2.4.2.22, 2.4.2.8). Catalysed by hypoxanthine phosphoribosyltransferase: hpt (ECO103_0125); xanthine phosphoribosyltransferase: gpt (ECO103_0253).
- Xanthosine 5'-phosphate <=> Xanthosine. Xanthosine 5'-phosphate + H2O <=> Xanthosine + Orthophosphate (R02719, EC 3.1.3.5). Catalysed by 5'-nucleotidase: nagD (ECO103_0671); 5'/3'-nucleotidase: surE (ECO103_3286); 5'-nucleotidase / UDP-sugar diphosphatase: ushA (ECO103_0456).
- Xanthosine <=> Xanthine. Xanthosine + Orthophosphate <=> Xanthine + alpha-D-Ribose 1-phosphate (R02297, EC 2.4.2.1). Catalysed by purine-nucleoside phosphorylase: xapA (ECO103_2925); purine-nucleoside phosphorylase: deoD (ECO103_5245); purine/pyrimidine-nucleoside phosphorylase: yaiE (ECO103_0366).
- L-Asparagine <=> L-Aspartate. ATP + L-Aspartate + Ammonia <=> AMP + Diphosphate + L-Asparagine (R00483, EC 6.3.1.1). Catalysed by aspartate--ammonia ligase: asnA (ECO103_4414).
- L-Asparagine <=> L-Aspartate. L-Asparagine + H2O <=> L-Aspartate + Ammonia (R00485, EC 3.5.1.1). Catalysed by L-asparaginase: ansA (ECO103_1961), ansB (ECO103_3540); L-asparaginase / beta-aspartyl-peptidase: iaaA (ECO103_0872).
- Sulfate <=> Adenylyl sulfate. ATP + Sulfate <=> Diphosphate + Adenylyl sulfate (R00529, EC 2.7.7.4). Catalysed by sulfate adenylyltransferase subunit 1: cysN (ECO103_3293); sulfate adenylyltransferase subunit 2: cysD (ECO103_3294).
- L-Asparagine <=> L-Aspartate. ATP + L-Aspartate + L-Glutamine + H2O <=> AMP + Diphosphate + L-Asparagine + L-Glutamate (R00578, EC 6.3.5.4). Catalysed by asparagine synthase (glutamine-hydrolysing): asnB (ECO103_0670).
- N-Acetylornithine <=> L-Ornithine. N-Acetylornithine + H2O <=> Acetate + L-Ornithine (R00669, EC 3.5.1.16). Catalysed by acetylornithine deacetylase: argE (ECO103_4713).
- Ethanol <=> Acetaldehyde. Ethanol + NADP+ <=> Acetaldehyde + NADPH + H+ (R00746, EC 1.1.1.2). Catalysed by alcohol/geraniol dehydrogenase (NADP+): yjgB (ECO103_5060); alcohol dehydrogenase (NADP+): yahK (ECO103_0307).
- Ethanol <=> Acetaldehyde. Ethanol + NAD+ <=> Acetaldehyde + NADH + H+ (R00754, EC 1.1.1.1). Catalysed by S-(hydroxymethyl)glutathione dehydrogenase / alcohol dehydrogenase: frmA (ECO103_0338); alcohol dehydrogenase: eutG (ECO103_2962); acetaldehyde dehydrogenase / alcohol dehydrogenase: adhE (ECO103_1341); alcohol dehydrogenase, propanol-preferring: adhP (ECO103_1607); alcohol dehydrogenase: yiaY (ECO103_4645).
- 5-Phosphoribosylamine <=> 5-Phospho-alpha-D-ribose 1-diphosphate. 5-Phosphoribosylamine + Diphosphate + L-Glutamate <=> L-Glutamine + 5-Phospho-alpha-D-ribose 1-diphosphate + H2O (R01072, EC 2.4.2.14). Catalysed by amidophosphoribosyltransferase: purF (ECO103_2776).
- L-Leucine <=> 4-Methyl-2-oxopentanoate. L-Leucine + 2-Oxoglutarate <=> 4-Methyl-2-oxopentanoate + L-Glutamate (R01090, EC 2.6.1.42). Catalysed by branched-chain amino acid aminotransferase: ilvE.
- Phenyllactate <=> Phenylpyruvate. Phenyllactate + NAD+ <=> Phenylpyruvate + NADH + H+ (R01370, EC 1.1.1.237). Catalysed by hydroxycarboxylate dehydrogenase B: ybiC (ECO103_0837).
- Phenyllactate <=> Phenylpyruvate. Phenyllactate + NADP+ <=> Phenylpyruvate + NADPH + H+ (R01371, EC 1.1.1.237). Catalysed by hydroxycarboxylate dehydrogenase B: ybiC.
- alpha-D-Glucose <=> beta-D-Glucose (R01602, EC 5.1.3.3). Catalysed by aldose 1-epimerase: galM (ECO103_0744), yihR (ECO103_4292).
- beta-D-Glucose <=> beta-D-Glucose 6-phosphate. ATP + beta-D-Glucose <=> ADP + beta-D-Glucose 6-phosphate (R01600, EC 2.7.1.2). Catalysed by glucokinase: glk.
- Apo-[acyl-carrier protein] <=> Acyl-carrier protein. CoA + Apo-[acyl-carrier protein] <=> Adenosine 3',5'-bisphosphate + Acyl-carrier protein (R01625, EC 2.7.8.7). Catalysed by holo-[acyl-carrier protein] synthase: acpS (ECO103_3141); enterobactin synthetase component D / holo-[acyl-carrier protein] synthase: entD.
- alpha-D-Glucose <=> alpha-D-Glucose 6-phosphate. ATP + alpha-D-Glucose <=> ADP + alpha-D-Glucose 6-phosphate (R01786, EC 2.7.1.2). Catalysed by glucokinase: glk.
- (S)-3-Hydroxybutanoyl-CoA <=> Acetoacetyl-CoA. (S)-3-Hydroxybutanoyl-CoA + NAD+ <=> Acetoacetyl-CoA + NADH + H+ (R01975, EC 1.1.1.35). Catalysed by 3-hydroxyacyl-CoA dehydrogenase / enoyl-CoA hydratase / 3-hydroxybutyryl-CoA epimerase: yfcX (ECO103_2805); 3-hydroxyacyl-CoA dehydrogenase / enoyl-CoA hydratase / 3-hydroxybutyryl-CoA epimerase / enoyl-CoA isomerase: fadB (ECO103_4319).
- N-Acetylornithine <=> N-Acetyl-L-glutamate 5-semialdehyde. N-Acetylornithine + 2-Oxoglutarate <=> N-Acetyl-L-glutamate 5-semialdehyde + L-Glutamate (R02283, EC 2.6.1.11). Catalysed by acetylornithine/N-succinyldiaminopimelate aminotransferase: argD (ECO103_4078).
- Bilirubin beta-diglucuronide <=> D-Urobilinogen. Bilirubin beta-diglucuronide + 2 H2O + 3 Reduced acceptor <=> D-Urobilinogen + 2 D-Glucuronate + 3 Acceptor (R04979, EC 3.2.1.31). Catalysed by beta-glucuronidase: gusA (ECO103_1757).
- Prunasin <=> Mandelonitrile. Prunasin + H2O <=> Mandelonitrile + D-Glucose (R02558, EC 3.2.1.21). Catalysed by beta-glucosidase: bglX.
- Prunasin <=> Amygdalin. Prunasin + D-Glucose <=> Amygdalin + H2O (R02985, EC 3.2.1.21). Catalysed by beta-glucosidase: bglX.
- (S)-3-Hydroxybutanoyl-CoA <=> Crotonoyl-CoA. (S)-3-Hydroxybutanoyl-CoA <=> Crotonoyl-CoA + H2O (R03026, EC 4.2.1.150, 4.2.1.17). Catalysed by enoyl-CoA hydratase: paaF (ECO103_1530); short-chain-enoyl-CoA hydratase: ECO103_5001; 3-hydroxyacyl-CoA dehydrogenase / enoyl-CoA hydratase / 3-hydroxybutyryl-CoA epimerase: yfcX; 3-hydroxyacyl-CoA dehydrogenase / enoyl-CoA hydratase / 3-hydroxybutyryl-CoA epimerase / enoyl-CoA isomerase: fadB.
- (R)-3-(4-Hydroxyphenyl)lactate <=> 3-(4-Hydroxyphenyl)pyruvate. (R)-3-(4-Hydroxyphenyl)lactate + NAD+ <=> 3-(4-Hydroxyphenyl)pyruvate + NADH + H+ (R03337, EC 1.1.1.237). Catalysed by hydroxycarboxylate dehydrogenase B: ybiC.
- (R)-3-(4-Hydroxyphenyl)lactate <=> 3-(4-Hydroxyphenyl)pyruvate. (R)-3-(4-Hydroxyphenyl)lactate + NADP+ <=> 3-(4-Hydroxyphenyl)pyruvate + NADPH + H+ (R03339, EC 1.1.1.237). Catalysed by hydroxycarboxylate dehydrogenase B: ybiC.
- 5-Phosphoribosylamine <=> 5'-Phosphoribosylglycinamide. ATP + 5-Phosphoribosylamine + Glycine <=> ADP + Orthophosphate + 5'-Phosphoribosylglycinamide (R04144, EC 6.3.4.13). Catalysed by phosphoribosylamine---glycine ligase: purD (ECO103_4754).
- 5'-Phosphoribosylglycinamide <=> 5'-Phosphoribosyl-N-formylglycinamide. 10-Formyltetrahydrofolate + 5'-Phosphoribosylglycinamide <=> Tetrahydrofolate + 5'-Phosphoribosyl-N-formylglycinamide (R04325, EC 2.1.2.2). Catalysed by phosphoribosylglycinamide formyltransferase 1: purN (ECO103_3017).
- 5'-Phosphoribosyl-N-formylglycinamide <=> 2-(Formamido)-N1-(5'-phosphoribosyl)acetamidine. ATP + 5'-Phosphoribosyl-N-formylglycinamide + L-Glutamine + H2O <=> ADP + Orthophosphate + 2-(Formamido)-N1-(5'-phosphoribosyl)acetamidine + L-Glutamate (R04463, EC 6.3.5.3). Catalysed by phosphoribosylformylglycinamidine synthase: purL (ECO103_3078).
- 2-(Formamido)-N1-(5'-phosphoribosyl)acetamidine <=> Aminoimidazole ribotide. ATP + 2-(Formamido)-N1-(5'-phosphoribosyl)acetamidine <=> ADP + Orthophosphate + Aminoimidazole ribotide (R04208, EC 6.3.3.1). Catalysed by phosphoribosylformylglycinamidine cyclo-ligase: purM (ECO103_3016).
- Aminoimidazole ribotide <=> 5-Carboxyamino-1-(5-phospho-D-ribosyl)imidazole. ATP + Aminoimidazole ribotide + HCO3- <=> ADP + Orthophosphate + 5-Carboxyamino-1-(5-phospho-D-ribosyl)imidazole (R07404, EC 6.3.4.18). Catalysed by 5-(carboxyamino)imidazole ribonucleotide synthase: purK (ECO103_0494).
- 5-Carboxyamino-1-(5-phospho-D-ribosyl)imidazole <=> 1-(5-Phospho-D-ribosyl)-5-amino-4-imidazolecarboxylate (R07405, EC 5.4.99.18). Catalysed by 5-(carboxyamino)imidazole ribonucleotide mutase: purE (ECO103_0495).
- 1-(5-Phospho-D-ribosyl)-5-amino-4-imidazolecarboxylate <=> 1-(5'-Phosphoribosyl)-5-amino-4-(N-succinocarboxamide)-imidazole. ATP + 1-(5-Phospho-D-ribosyl)-5-amino-4-imidazolecarboxylate + L-Aspartate <=> ADP + Orthophosphate + 1-(5'-Phosphoribosyl)-5-amino-4-(N-succinocarboxamide)-imidazole (R04591, EC 6.3.2.6). Catalysed by phosphoribosylaminoimidazole-succinocarboxamide synthase: purC (ECO103_2988).
- 1-(5'-Phosphoribosyl)-5-amino-4-(N-succinocarboxamide)-imidazole <=> 1-(5'-Phosphoribosyl)-5-amino-4-imidazolecarboxamide. 1-(5'-Phosphoribosyl)-5-amino-4-(N-succinocarboxamide)-imidazole <=> Fumarate + 1-(5'-Phosphoribosyl)-5-amino-4-imidazolecarboxamide (R04559, EC 4.3.2.2). Catalysed by adenylosuccinate lyase: purB (ECO103_1255).
- 1-(5'-Phosphoribosyl)-5-amino-4-imidazolecarboxamide <=> 1-(5'-Phosphoribosyl)-5-formamido-4-imidazolecarboxamide. 10-Formyltetrahydrofolate + 1-(5'-Phosphoribosyl)-5-amino-4-imidazolecarboxamide <=> Tetrahydrofolate + 1-(5'-Phosphoribosyl)-5-formamido-4-imidazolecarboxamide (R04560, EC 2.1.2.3). Catalysed by phosphoribosylaminoimidazolecarboxamide formyltransferase / IMP cyclohydrolase: purH.
- 5'-Phosphoribosylglycinamide <=> 5'-Phosphoribosyl-N-formylglycinamide. Formate + ATP + 5'-Phosphoribosylglycinamide <=> ADP + Orthophosphate + 5'-Phosphoribosyl-N-formylglycinamide (R06974, EC 6.3.1.21). Catalysed by phosphoribosylglycinamide formyltransferase 2: purT (ECO103_2039).
- (2S,3S)-3-Hydroxy-2-methylbutanoyl-CoA <=> 2-Methylacetoacetyl-CoA. (2S,3S)-3-Hydroxy-2-methylbutanoyl-CoA + NAD+ <=> 2-Methylacetoacetyl-CoA + NADH + H+ (R04203, EC 1.1.1.35). Catalysed by 3-hydroxyacyl-CoA dehydrogenase / enoyl-CoA hydratase / 3-hydroxybutyryl-CoA epimerase: yfcX; 3-hydroxyacyl-CoA dehydrogenase / enoyl-CoA hydratase / 3-hydroxybutyryl-CoA epimerase / enoyl-CoA isomerase: fadB.
- (2S,3S)-3-Hydroxy-2-methylbutanoyl-CoA <=> 2-Methylbut-2-enoyl-CoA. (2S,3S)-3-Hydroxy-2-methylbutanoyl-CoA <=> 2-Methylbut-2-enoyl-CoA + H2O (R04204, EC 4.2.1.17). Catalysed by enoyl-CoA hydratase: paaF; 3-hydroxyacyl-CoA dehydrogenase / enoyl-CoA hydratase / 3-hydroxybutyryl-CoA epimerase: yfcX; 3-hydroxyacyl-CoA dehydrogenase / enoyl-CoA hydratase / 3-hydroxybutyryl-CoA epimerase / enoyl-CoA isomerase: fadB.
- 2-Octaprenyl-6-methoxy-1,4-benzoquinone <=> 2-Octaprenyl-3-methyl-6-methoxy-1,4-benzoquinone. 2-Octaprenyl-6-methoxy-1,4-benzoquinone + S-Adenosyl-L-methionine <=> 2-Octaprenyl-3-methyl-6-methoxy-1,4-benzoquinone + S-Adenosyl-L-homocysteine (R04990). Catalysed by demethylmenaquinone methyltransferase / 2-methoxy-6-polyprenyl-1,4-benzoquinol methylase: ubiE.
- 2-Octaprenyl-3-methyl-5-hydroxy-6-methoxy-1,4-benzoquinone <=> Ubiquinone-8. 2-Octaprenyl-3-methyl-5-hydroxy-6-methoxy-1,4-benzoquinone + S-Adenosyl-L-methionine <=> Ubiquinone-8 + S-Adenosyl-L-homocysteine (R05614, EC 2.1.1.64). Catalysed by 2-polyprenyl-6-hydroxyphenyl methylase / 3-demethylubiquinone-9 3-methyltransferase: ubiG.
- Links Sinigrin and Sinigrin-6-phosphate. Sinigrin + Protein N(pi)-phospho-L-histidine <=> Sinigrin-6-phosphate + Protein histidine (R13791, EC 2.7.1.-). Catalysed by beta-glucoside PTS system EIICBA component: bglF (ECO103_4436).
- UDP-glucose <=> D-Glucose 1-phosphate. UTP + D-Glucose 1-phosphate <=> Diphosphate + UDP-glucose (R00289, EC 2.7.7.9). Catalysed by UTP--glucose-1-phosphate uridylyltransferase: galU (ECO103_1338), galF (ECO103_2521).
- D-Fructose <=> D-Fructose 6-phosphate. ATP + D-Fructose <=> ADP + D-Fructose 6-phosphate (R00760, EC 2.7.1.4). Catalysed by fructokinase: mak (ECO103_0369), ECO103_2887.
- Sucrose <=> D-Fructose. Sucrose + H2O <=> D-Fructose + D-Glucose (R00801, EC 3.2.1.20, 3.2.1.26). Catalysed by alpha-glucosidase: malZ (ECO103_0377); beta-fructofuranosidase: ECO103_2888.
- UDP-glucose <=> alpha,alpha'-Trehalose 6-phosphate. UDP-glucose + alpha-D-Glucose 6-phosphate <=> UDP + alpha,alpha'-Trehalose 6-phosphate (R02737, EC 2.4.1.15). Catalysed by trehalose 6-phosphate synthase: otsA (ECO103_2156).
- alpha,alpha'-Trehalose 6-phosphate <=> alpha,alpha-Trehalose. alpha,alpha'-Trehalose 6-phosphate + H2O <=> alpha,alpha-Trehalose + Orthophosphate (R02778, EC 3.1.3.12). Catalysed by trehalose 6-phosphate phosphatase: otsB (ECO103_2157).
- Enzyme N6-(dihydrolipoyl)lysine + NAD+ <=> Enzyme N6-(lipoyl)lysine + NADH + H+ (R07618, EC 1.8.1.4). Catalysed by dihydrolipoyl dehydrogenase: lpd.
- Sinigrin-6-phosphate + H2O <=> Allyl isothiocyanate + Sulfate + D-Glucose 6-phosphate (R13792, EC 3.2.1.86). Catalysed by 6-phospho-beta-glucosidase: ECO103_1664, ascB (ECO103_3252), bglA (ECO103_3477), bglB (ECO103_4437).

[Other genes on the map]
- glpE (ECO103_4143): thiosulfate:cyanide sulfurtransferase [K02439; EC 2.8.1.1]
- plsX (ECO103_1135): fatty acid/phospholipid synthesis protein PlsX [K03621; EC 2.3.1.274]
- yhbT (ECO103_3906): predicted lipid carrier protein [K24843]

[Modules complete in this genome]
- Valine/isoleucine biosynthesis, pyruvate => valine / 2-oxobutanoate => isoleucine (M00019)
- Cysteine biosynthesis, serine => cysteine (M00021)
- Shikimate pathway, phosphoenolpyruvate + erythrose-4P => chorismate (M00022)
- Tryptophan biosynthesis, chorismate => tryptophan (M00023)
- Phenylalanine biosynthesis, chorismate => phenylpyruvate => phenylalanine (M00024)
- Riboflavin biosynthesis, plants and bacteria, GTP => riboflavin/FMN/FAD (M00125)
- C10-C20 isoprenoid biosynthesis, bacteria (M00364)
- Histidine biosynthesis, PRPP => histidine (M00026)
- Glyoxylate cycle (M00012)
- Menaquinone biosynthesis, chorismate (+ polyprenyl-PP) => menaquinol (M00116)
- Ubiquinone biosynthesis, prokaryotes, chorismate (+ polyprenyl-PP) => ubiquinol (M00117)
- Pantothenate biosynthesis, valine/L-aspartate => pantothenate (M00119)
- Threonine biosynthesis, aspartate => homoserine => threonine (M00018)
- Heme biosynthesis, plants and bacteria, glutamate => heme (M00121)
- C5 isoprenoid biosynthesis, non-mevalonate pathway (M00096)
- Leucine biosynthesis, 2-oxoisovalerate => 2-oxoisocaproate (M00432)
- Siroheme biosynthesis, glutamyl-tRNA => siroheme (M00846)
- Ubiquinone biosynthesis, O2-independent, prokaryotes, chorismate (+ polyprenyl-PP) => ubiquinol (M00989)

[Related pathways]
- Glycolysis / Gluconeogenesis; Citrate cycle (TCA cycle); Pentose phosphate pathway; Ascorbate and aldarate metabolism; Ubiquinone and other terpenoid-quinone biosynthesis; Arginine biosynthesis; Purine metabolism; Alanine, aspartate and glutamate metabolism; Glycine, serine and threonine metabolism; Monobactam biosynthesis; Cysteine and methionine metabolism; Valine, leucine and isoleucine degradation; Valine, leucine and isoleucine biosynthesis; Lysine biosynthesis; Carbapenem biosynthesis; Histidine metabolism; Tryptophan metabolism; Phenylalanine, tyrosine and tryptophan biosynthesis; Novobiocin biosynthesis; Phosphonate and phosphinate metabolism; Cyanoamino acid metabolism; Starch and sucrose metabolism; Streptomycin biosynthesis; Polyketide sugar unit biosynthesis; Acarbose and validamycin biosynthesis; Glycerophospholipid metabolism; alpha-Linolenic acid metabolism; Glyoxylate and dicarboxylate metabolism; Butanoate metabolism; Riboflavin metabolism; Pantothenate and CoA biosynthesis; Porphyrin metabolism; Terpenoid backbone biosynthesis; Biosynthesis of various plant secondary metabolites; Biosynthesis of siderophore group nonribosomal peptides
